One subsystem of Lactobacillus plantarum strain MHO2.9 (Tjmoutinho/Lactobacillus), a genome-scale metabolic model of Lactiplantibacillus plantarum: 3 reactions and 5 genes.
The model file names no subsystems; reactions are grouped by the subsystem or pathway that their identifiers have in BiGG, VMH, KEGG or MetaCyc, so a group may be only a fragment of its pathway.

1. 2-phenylacetamide amidohydrolase, EC 3.5.1.4
   H2O + H+ + 2-Phenylacetamide ⇌ NH3 + PACT  (cytosol)
   Genes: 1590_._338_._peg_._1584

2. acetaldehyde:NAD+ oxidoreductase (CoA-acetylating), EC 1.2.1.10
   NAD + CoA + Acetaldehyde ⇌ NADH + Acetyl-CoA + H+  (cytosol)
   Genes: 1590_._338_._peg_._151 or 1590_._338_._peg_._688 or 1590_._338_._peg_._689

3. L-Phenylalanine:2-oxoglutarate aminotransferase, EC 2.6.1.1, 2.6.1.5, 2.6.1.57
   2-Oxoglutarate + L-Phenylalanine ⇌ L-Glutamate + Phenylpyruvate  (cytosol)
   Genes: 1590_._338_._peg_._1196

Subsystem: Phenylalanine metabolism